Arginine and proline metabolism in Escherichia coli TW10598
Subsystem of AGORA2 Escherichia coli TW10598, a genome-scale metabolic model of Escherichia coli TW10598, version 2.01. It holds 38 reactions and 32 genes.

reaction | equation | compartment | EC | gene rule | PMID
trans-4-Hydroxy-L-proline 2-epimerase | trans-4-hydroxy-L-proline <=> cis-4-Hydroxy-D-proline | cytosol | 5.1.1.8 | TW10598_RS26730 | -
cis-4-Hydroxy-D-proline:oxygen oxidoreductase (deaminating) | cis-4-Hydroxy-D-proline + O2 => 1-Pyrroline-4-hydroxy-2-carboxylate + Hydrogen peroxide + proton | cytosol | 1.4.3.3 | TW10598_RS26725 | -
1-Pyrroline-4-hydroxy-2-carboxylate aminohydrolase (decyclizing) | 1-Pyrroline-4-hydroxy-2-carboxylate + Water + proton <=> 2,5-Dioxopentanoate + Ammonium | cytosol | 3.5.4.22 | TW10598_RS26740 | -
5-deoxyadenosine nuclosidase | 5-Deoxyadenosine + Water => 5-deoxyribose + Adenine | cytosol | - | - | -
Trans-aconitate methyltransferase | trans-Aconitate + S-Adenosyl-L-methionine => E-3-carboxy-2-pentenedioate 6-methyl ester + S-Adenosyl-L-homocysteine | cytosol | 2.1.1.144 | TW10598_RS10475 | -
acetylornithine transaminase | N(2)-acetyl-L-ornithine + 2-Oxoglutarate <=> 2-acetamido-5-oxopentanoate + L-glutamate | cytosol | 2.6.1.11 | 913091.3.2577_7.peg | -
glutamate 5-kinase | ATP + L-glutamate => ADP + L-Glutamate 5-phosphate | cytosol | 2.7.2.11 | 913091.3.3796.peg | -
Glutamate-5-semialdehyde dehydrogenase, reversible | L-Glutamate 5-phosphate + proton + Nicotinamide adenine dinucleotide phosphate - reduced <=> L-Glutamate 5-semialdehyde + Nicotinamide adenine dinucleotide phosphate + hydrogenphosphate | cytosol | 1.2.1.41 | 913091.3.3795.peg | -
ornithine transacetylase | N(2)-acetyl-L-ornithine + L-glutamate <=> N-acetyl-L-glutamate(2-) + Ornithine | cytosol | 2.3.1.35 | 913091.3.2576.peg | -
acetylglutamate kinase | N-acetyl-L-glutamate(2-) + ATP => N-acetyl-L-gamma-glutamyl phosphate(3-) + ADP | cytosol | 2.7.2.8 | TW10598_RS24615 | -
Adenosylmethionine Decarboxylase | S-Adenosyl-L-methionine + proton => S-Adenosylmethioninamine + Carbon dioxide | cytosol | 4.1.1.50 | TW10598_RS02245 | -
allophanate hydrolase | Allophanate + Water + 3 proton => 2 Carbon dioxide + 2 Ammonium | cytosol | 3.5.1.54 | TW10598_RS05720 and TW10598_RS05725 | -
amidase | 4-Guanidinobutanamide + Water => 4-Guanidinobutanoate + Ammonium | cytosol | 3.5.1.4 | TW10598_RS02805 | -
amidase | Water + 2-Phenylacetamide => Ammonium + phenylacetate | cytosol | 3.5.1.4 | TW10598_RS02805 | -
amidase | Acetamide + Water => Acetate + Ammonium | cytosol | 3.5.1.4 | TW10598_RS02805 | -
amidase | Acrylamide + Water => acrylate + Ammonium | cytosol | 3.5.1.4 | TW10598_RS02805 | -
arginine decarboxylase | L-arginine + proton => agmatinium(2+) + Carbon dioxide | cytosol | 4.1.1.19 | TW10598_RS25525 or TW10598_RS18525 | -
agmatinase | agmatinium(2+) + Water => Putrescine + Urea | cytosol | 3.5.3.11 | TW10598_RS18515 | -
Putrescine Transaminase | 2-Oxoglutarate + Putrescine => 4-Aminobutanal + L-glutamate | cytosol | 2.6.1.29 | TW10598_RS19545 | -
Arginine succinyltransferase | L-arginine + Succinyl-CoA => Coenzyme A + proton + N2-Succinyl-L-arginine | cytosol | 2.3.1.109 | TW10598_RS11665 | -
Succinylarginine dihydrolase | 2 Water + 2 proton + N2-Succinyl-L-arginine => Carbon dioxide + 2 Ammonium + N2-Succinyl-L-ornithine | cytosol | 2.6.1.69 | TW10598_RS11655 | -
Succinylornithine transaminase | 2-Oxoglutarate + N2-Succinyl-L-ornithine => L-glutamate + N2-Succinyl-L-glutamate 5-semialdehyde | cytosol | 2.6.1.81 | TW10598_RS11670 | -
Succinylglutamic semialdehyde dehydrogenase | Water + Nicotinamide adenine dinucleotide + N2-Succinyl-L-glutamate 5-semialdehyde => 2 proton + Nicotinamide adenine dinucleotide - reduced + N2-Succinyl-L-glutamate | cytosol | 1.2.1.71 | TW10598_RS11660 | -
Succinylglutamate desuccinylase | Water + N2-Succinyl-L-glutamate => L-glutamate + Succinate | cytosol | 3.5.1.96 | TW10598_RS11650 | -
Carbamate kinase | ATP + Carbon dioxide + Ammonium => ADP + Carbamoyl phosphate + 2 proton | cytosol | - | TW10598_RS04660 or TW10598_RS03615 | -
L-Erythro-4-Hydroxyglutamate:2-Oxoglutarate Aminotransferase | 2-Oxoglutarate + erythro-4-hydroxy-L-glutamate(1-) => 4-hydroxy-2-oxoglutarate(2-) + L-glutamate | cytosol | 2.6.1.1 | TW10598_RS07280 | -
2-dehydro-3-deoxy-phosphogluconate aldolase | 4-hydroxy-2-oxoglutarate(2-) <=> glyoxylate + Pyruvate | cytosol | 4.1.2.14 | TW10598_RS12255 and TW10598_RS12255 | -
gamma-glutamyl-gamma aminobutyric acid dehydrogenase | gamma-glutamyl-gamma-butyraldehyde + Water + Nicotinamide adenine dinucleotide phosphate <=> gamma-glutamyl-gamma aminobutyric acid + 2 proton + Nicotinamide adenine dinucleotide phosphate - reduced | cytosol | 1.2.1.- | TW10598_RS09490 | -
Gamma-glutamyl-gamma aminobutyric acid dehydrogenase, NAD | gamma-glutamyl-gamma-butyraldehyde + Water + Nicotinamide adenine dinucleotide <=> gamma-glutamyl-gamma aminobutyric acid + 2 proton + Nicotinamide adenine dinucleotide - reduced | cytosol | 1.2.1.- | TW10598_RS09490 | -
methylthioadenosine nucleosidase | 5-Methylthioadenosine + Water => 5-Methylthio-D-ribose + Adenine | cytosol | 3.2.2.16 | TW10598_RS02450 and TW10598_RS02450 | -
L-ProlineNADP+ 5-oxidoreductase | Nicotinamide adenine dinucleotide phosphate + L-proline <=> 1-Pyrroline-5-carboxylate + 2 proton + Nicotinamide adenine dinucleotide phosphate - reduced | cytosol | 1.5.1.2 | TW10598_RS03920 | -
L-ProlineNAD+ 5-Oxidoreductase | Nicotinamide adenine dinucleotide + L-proline => 1-Pyrroline-5-carboxylate + 2 proton + Nicotinamide adenine dinucleotide - reduced | cytosol | 1.5.1.2, 1.5.99.8 | TW10598_RS03920 | -
Proline Dehydrogenase | Flavin adenine dinucleotide oxidized + L-proline => 1-Pyrroline-5-carboxylate + Flavin adenine dinucleotide reduced + proton | cytosol | 1.5.-.-, 1.5.99.8 | TW10598_RS07740 | -
Proline dehydrogenase (trans-4-Hydroxy-L-proline) | trans-4-hydroxy-L-proline + Flavin adenine dinucleotide oxidized <=> L-1-Pyrroline-3-hydroxy-5-carboxylate + Flavin adenine dinucleotide reduced + proton | cytosol | 1.5.99.8 | TW10598_RS07740 | -
Glutathionylspermidine amidase | Glutathionylspermidine + Water => Reduced glutathione + Spermidine | cytosol | 3.5.1.78 | TW10598_RS19095 | -
Glutathionylspermidine synthetase | ATP + Reduced glutathione + Spermidine => ADP + Glutathionylspermidine + proton + hydrogenphosphate | cytosol | 6.3.1.8 | TW10598_RS19095 | -
Spermidine acetyltransferase | Acetyl-CoA + Spermidine => N(1)-acetylspermidinium(2+) + Coenzyme A + proton | cytosol | 2.3.1.57 | TW10598_RS10780 | -
Spermidine acetyltransferase (N8) | Acetyl-CoA + Spermidine => Coenzyme A + proton + N(8)-acetylspermidinium(2+) | cytosol | 2.3.1.57, 2.6.1.29 | TW10598_RS10780 | -